Phenylalanine metabolism in Escherichia coli KTE210
Subsystem of AGORA2 Escherichia coli KTE210, a genome-scale metabolic model of Escherichia coli KTE210, version 2.01. It holds 35 reactions and 40 genes.

reaction | equation | compartment | EC | gene rule | PMID
3-hydroxycinnamate hydroxylase | 3-hydroxycinnamic acid + H+ + NADH + O2 → 2,3-dihydroxicinnamic acid + H2O + NAD+ | cytosol | 1.14.13.- | A15U_RS18220 | -
2,3-dihydroxycinnamate 1,2-dioxygenase | 2,3-dihydroxicinnamic acid + O2 → H+ + 2-hydroxy-6-ketononatrienedioate | cytosol | 1.13.11.16 | A15U_RS18215 | -
2-hydroxy-6-ketononotrienedioate hydrolase | H2O + 2-hydroxy-6-ketononatrienedioate → Fumarate + H+ + 2-Oxopent-4-enoate | cytosol | 3.7.1.14 | A15U_RS18210 | -
2-oxopent-4-enoate hydratase | H2O + 2-Oxopent-4-enoate → 4-Hydroxy-2-oxopentanoate | cytosol | 4.2.1.80 | WP_000160734.1 or A15U_RS18205 | -
4-hydroxy-2-oxopentanoate aldolase | 4-Hydroxy-2-oxopentanoate → Acetaldehyde + Pyruvate | cytosol | 4.1.3.39 | (A15U_RS18195 or WP_001013499.1) or (WP_001013499.1 or A15U_RS18195) | -
3-(3-hydroxy-phenyl)propionate hydroxylase | 3-(3-hydroxy-phenyl)propionate + H+ + NADH + O2 → 3-(2,3-Dihydroxyphenyl)propanoate + H2O + NAD+ | cytosol | 1.14.13.- | A15U_RS18220 | -
2,3-dihydroxypheylpropionate 1,2-dioxygenase | 3-(2,3-Dihydroxyphenyl)propanoate + O2 → H+ + 2-Hydroxy-6-oxonona-2,4-diene-1,9-dioate | cytosol | 1.13.11.16 | A15U_RS18215 | -
2-hydroxy-6-ketonona-2,4-dienedioic acid hydrolase | H2O + 2-Hydroxy-6-oxonona-2,4-diene-1,9-dioate → H+ + 2-Oxopent-4-enoate + Succinate | cytosol | 3.7.1.- | A15U_RS18210 | -
Cinnamate dioxygenase | trans-Cinnamate + H+ + NADH + O2 → cis-3-(3-carboxyethenyl)-3,5-cyclohexadiene-1,2-diol + NAD+ | cytosol | 1.14.12.19, 1.14.12.- | A15U_RS07510 or A15U_RS07505 | -
2,3-dihydroxycinnamate dehydrogenase | cis-3-(3-carboxyethenyl)-3,5-cyclohexadiene-1,2-diol + NAD+ → 2,3-dihydroxicinnamic acid + H+ + NADH | cytosol | 1.3.1.87 | A15U_RS07495 | -
3-deoxy-D-arabino-heptulosonate 7-phosphate synthetase | D-Erythrose 4-phosphate + H2O + Phosphoenolpyruvate → 2-Dehydro-3-deoxy-D-arabino-heptonate 7-phosphate + phosphate | cytosol | 4.1.2.15 | (A15U_RS16180 or A15U_RS07205 or A15U_RS11675) and unknown genes | -
3-dehydroquinate synthase | 2-Dehydro-3-deoxy-D-arabino-heptonate 7-phosphate → 3-Dehydroquinate + phosphate | cytosol | 4.2.3.4 | A15U_RS03470 or WP_000439846.1 | -
3-dehydroquinate dehydratase, irreversible | 3-Dehydroquinate → 3-Dehydroshikimate + H2O | cytosol | 4.2.1.10 | A15U_RS11730 | -
shikimate dehydrogenase | 3-Dehydroshikimate + H+ + NADPH ⇌ NADP+ + Shikimate | cytosol | 1.1.1.25 | A15U_RS03915 or A15U_RS11735 or WP_000451211.1 or WP_000383460.1 | -
shikimate:NAD+ 3-oxidoreductase | NAD+ + Shikimate ⇌ 3-Dehydroshikimate + H+ + NADH | cytosol | - | WP_000383460.1 | -
shikimate kinase | ATP + Shikimate → ADP + H+ + Shikimate 5-phosphate | cytosol | 2.7.1.71 | 1181756.3.3925_1.peg | -
3-phosphoshikimate 1-carboxyvinyltransferase | Phosphoenolpyruvate + Shikimate 5-phosphate ⇌ 5-O-(1-Carboxyvinyl)-3-phosphoshikimate + phosphate | cytosol | 2.5.1.19 | 1181756.3.1426.peg | -
chorismate synthase | 5-O-(1-Carboxyvinyl)-3-phosphoshikimate → chorismate + phosphate | cytosol | 4.2.3.5 | 1181756.3.2886_9.peg | -
chorismate mutase | chorismate → Prephenate | cytosol | 5.4.99.5 | 1181756.3.3144_10_13.peg or 1181756.3.3145_10_23.peg or 1181756.3.948_10.peg | -
L-arogenate aminotransferase | L-Arogenate + 2-Oxoglutarate ⇌ L-glutamate + Prephenate | cytosol | - | WP_001297164.1 or A15U_RS04895 | -
3,4-Dihydroxy-L-phenylalanine:2-oxoglutarate aminotransferase | 2 L-dopa + 2 2-Oxoglutarate ⇌ 2 3-(4-hydroxyphenyl)pyruvate + 2 L-glutamate + O2 | cytosol | - | WP_001471308.1 | -
Phenylalanine Transaminase | 2-Oxoglutarate + L-phenylalanine ⇌ L-glutamate + keto-phenylpyruvate | cytosol | 2.6.1.1, 2.6.1.42, 2.6.1.5, 2.6.1.57, 2.6.1.58, 2.6.1.9 | 1181756.3.1447_21.peg or 1181756.3.2535_20.peg or 1181756.3.375_21.peg or 1181756.3.97_16.peg | -
Phenylpyruvate:Oxygen Oxidoreductase (Hydroxylating, Decarboxylating) | O2 + keto-phenylpyruvate → 2-Hydroxyphenylacetate + CO2 | cytosol | 1.13.11.27 | A15U_RS20905 or A15U_RS20905 | -
L-arogenate:2-oxoglutarate aminotransferase | L-Arogenate + Oxaloacetate ⇌ L-aspartate + Prephenate | cytosol | 2.6.1.57 | 1181756.3.1447_21.peg or 1181756.3.2535_20.peg or 1181756.3.375_21.peg or 1181756.3.97_16.peg | -
prephenate dehydratase | H+ + Prephenate → CO2 + H2O + keto-phenylpyruvate | cytosol | 4.2.1.51 | 1181756.3.3144_10_13.peg | -
L-quinate:NADP+ 3-oxidoreductase | NADP+ + Quinate ⇌ 3-Dehydroquinate + H+ + NADPH | cytosol | - | WP_000383460.1 | -
Quinate:NAD+ 5-oxidoreductase | NAD+ + Quinate ⇌ 3-Dehydroquinate + H+ + NADH | cytosol | - | WP_000383460.1 | -
Melilotate 3-monooxygenase | H+ + Melilotate + NADH + O2 → 3-(2,3-Dihydroxyphenyl)propanoate + H2O + NAD+ | cytosol | 1.14.13.4 | A15U_RS18220 | -
L-Phenylalanine Carboxy-Lyase | H+ + L-phenylalanine → CO2 + 2-phenylethanamine | cytosol | 4.1.1.28, 4.1.1.53 | A15U_RS00155 or WP_001005579.1 | -
Phenylpropanoate Dioxygenase | H+ + NADH + O2 + Phenylpropanoate → cis-3-(3-carboxyethyl)-3,5-cyclohexadiene-1,2-diol + NAD+ | cytosol | 1.14.12.19 | A15U_RS07510 or A15U_RS07505 or (A15U_RS07490 and A15U_RS07500) | -
2,3-dihydroxyphenylpropionate dehydrogenase | cis-3-(3-carboxyethyl)-3,5-cyclohexadiene-1,2-diol + NAD+ → 3-(2,3-Dihydroxyphenyl)propanoate + H+ + NADH | cytosol | 1.3.1.87 | A15U_RS07495 | -
Phenylacetaldehyde:NAD+ Oxidoreductase Phenylalanine Metabolism Styrene Degradation | H2O + NAD+ + phenylacetaldehyde → 2 H+ + NADH + phenylacetate | cytosol | 1.2.1.5 | A15U_RS13085 | -
Phenylacetate Coenzyme A Ligase | ATP + CoA + phenylacetate → AMP + phenylacetyl-CoA(4-) + Diphosphate | cytosol | 6.2.1.30 | A15U_RS13020 | -
predicted multicomponent oxygenase/reductase subunit for phenylacetic acid degradation | H2O + O2 + phenylacetyl-CoA(4-) → cis-dihydrodiol derivative of phenylacetyl-CoA | cytosol | 1.14.13.149 | - | -
Beta-ketoadipyl-CoA thiolase | CoA + cis-dihydrodiol derivative of phenylacetyl-CoA + H2O → Acetyl-CoA + 3-hydroxyadipyl-CoA | cytosol | 2.3.1.16 | - | -

Genes: A15U_RS18220, 1181756.3.3144_10_13.peg, 1181756.3.3145_10_23.peg, 1181756.3.948_10.peg, 1181756.3.2886_9.peg, A15U_RS07510, A15U_RS07505, A15U_RS16180, A15U_RS07205, A15U_RS11675, A15U_RS07495, A15U_RS18215, WP_001471308.1, A15U_RS03470, WP_000439846.1, A15U_RS11730, A15U_RS18210, A15U_RS18195, WP_001013499.1, WP_001297164.1, A15U_RS04895, 1181756.3.1447_21.peg, 1181756.3.2535_20.peg, 1181756.3.375_21.peg, 1181756.3.97_16.peg, WP_000160734.1, A15U_RS18205, A15U_RS13020, A15U_RS00155, WP_001005579.1, A15U_RS20905, A15U_RS07490, A15U_RS07500, 1181756.3.1426.peg, WP_000383460.1, A15U_RS03915, A15U_RS11735, WP_000451211.1, 1181756.3.3925_1.peg, A15U_RS13085